SRR9205541.asm1 (Gibbons-Lab/2021_microbiome_course_data): Methionine Metabolism
Organism: an organism or community that the file does not name
23 reactions and 12 genes.
The model file names no subsystems; reactions are grouped by the subsystem or pathway that their identifiers have in BiGG, VMH, KEGG or MetaCyc, so a group may be only a fragment of its pathway.

1. Homoserine O trans acetylase (HSERTA), EC 2.3.1.31
   Acetyl-CoA + L-Homoserine -> O Acetyl L homoserine + Coenzyme A  (cytosol)
   Genes: k141_65_126 or k141_65_127

2. O acetylhomoserine  thiol  lyase (AHSERL), EC 2.5.1.49
   O Acetyl L homoserine + Methanethiol -> Acetate + H+ + L-Methionine  (cytosol)
   Genes: k141_65_126 or (k141_19_123 and k141_65_126)

3. HCYSS2
   Acetate + H+ + L-Homocysteine + Sulfite + Oxidized thioredoxin -> O Acetyl L homoserine + Reduced thioredoxin + Thiosulfate  (cytosol)
   Genes: k141_65_126

4. O acetylhomoserine  thiol  lyase (AHSERL2), EC 2.5.1.49
   O Acetyl L homoserine + Hydrogen sulfide -> Acetate + H+ + L-Homocysteine  (cytosol)
   Genes: k141_65_126

5. Metb1 (rev) (METB1), EC 2.5.1.48
   O Acetyl L homoserine + L-Cysteine <-> Acetate + L-Cystathionine + H+  (cytosol)
   Genes: k141_65_126

6. Cystathionine g lyase (CYSTGL), EC 4.4.1.1
   L-Cystathionine + H2O -> 2-Oxobutanoate + L-Cysteine + Ammonium  (cytosol)
   Genes: k141_65_126

7. O-succinylhomoserine lyase (L-cysteine) (SHSL1), EC 2.5.1.48
   L-Cysteine + O-Succinyl-L-homoserine -> L-Cystathionine + H+ + Succinate  (cytosol)
   Genes: k141_65_126

8. Cystathionine b-lyase (CYSTL), EC 4.4.1.8
   L-Cystathionine + H2O -> L-Homocysteine + Ammonium + Pyruvate  (cytosol)
   Genes: k141_13_24 or k141_65_126

9. Adenosylhomocysteinase (AHCi), EC 3.3.1.1
   S-Adenosyl-L-homocysteine + H2O <-> Adenosine + L-Homocysteine  (cytosol)
   Genes: k141_11_136

10. Cystathionine beta synthase (CYSTS), EC 4.2.1.22
   L-Homocysteine + L-Serine -> L-Cystathionine + H2O  (cytosol)
   Genes: k141_19_123

11. Homocysteine S-methyltransferase (HCYSMT), EC 2.1.1.10
   S-Adenosyl-L-methionine + L-Homocysteine -> S-Adenosyl-L-homocysteine + H+ + L-Methionine  (cytosol)
   Genes: k141_44_196 or k141_50_51

12. Cytosine 5 methyltransferase (CYTOM), EC 2.1.1.37
   S-Adenosyl-L-methionine + Cytosine <-> 5-Methylcytosine + S-Adenosyl-L-homocysteine + H+  (cytosol)
   Genes: k141_65_96

13. Methionine adenosyltransferase (METAT), EC 2.5.1.6
   ATP + H2O + L-Methionine -> S-Adenosyl-L-methionine + Phosphate + Diphosphate  (cytosol)
   Genes: k141_49_42

14. Methionine g lyase (METGL), EC 4.4.1.11
   H2O + L-Methionine -> 2-Oxobutanoate + Methanethiol + Ammonium  (cytosol)
   Genes: k141_65_126

15. Methionine oxidation (spontaneous) (METOX1s)
   Hydrogen peroxide + L-Methionine -> H2O + L-Methionine Sulfoxide  (cytosol)
   Genes: none (spontaneous)

16. L-methionine-S-oxide reductase (METSOXR1), EC 1.8.4.13, 1.8.4.14
   L-Methionine Sulfoxide + Reduced thioredoxin -> H2O + L-Methionine + Oxidized thioredoxin  (cytosol)
   Genes: k141_13_17 or k141_65_36 or (k141_13_17 and k141_65_36)

17. Methionine oxidation 2 (spontaneous) (METOX2s)
   Hydrogen peroxide + L-Methionine -> H2O + L-methionine-R-sulfoxide  (cytosol)
   Genes: none (spontaneous)

18. L-methionine-R-sulfoxide reductase (METSOXR2), EC 1.8.4.14
   L-methionine-R-sulfoxide + Reduced thioredoxin -> H2O + L-Methionine + Oxidized thioredoxin  (cytosol)
   Genes: k141_13_17 or k141_65_36 or (k141_13_17 and k141_65_36)

19. MS_1
   L-Homocysteine + 5 Methyltetrahydropteroyltri L glutamate C25H36N8O12 <-> Tetrahydropteroyltri L glutamate C24H34N8O12 + L-Methionine  (cytosol)
   Genes: k141_13_58

20. Methionine synthase (METS), EC 2.1.1.13
   5-Methyltetrahydrofolate + L-Homocysteine -> H+ + L-Methionine + 5,6,7,8-Tetrahydrofolate  (cytosol)
   Genes: k141_44_196

21. O succinylhomoserine lyase  H2S (SHSL2), EC 2.5.1.-, 2.5.1.48
   Hydrogen sulfide + O-Succinyl-L-homoserine <-> L-Homocysteine + Succinate + H+  (cytosol)
   Genes: k141_65_126

22. O-succinylhomoserine lyase (H2S) (SHSL2r), EC 2.5.1.-, 2.5.1.48
   Hydrogen sulfide + O-Succinyl-L-homoserine <-> H+ + L-Homocysteine + Succinate  (cytosol)
   Genes: k141_65_126

23. O succinylhomoserine lyase  elimination   reversible (SHSL4r), EC 2.5.1.48, 4.2.99.9
   H2O + O-Succinyl-L-homoserine -> 2-Oxobutanoate + H+ + Ammonium + Succinate  (cytosol)
   Genes: k141_65_126

Genes: k141_11_136, k141_65_126, k141_19_123, k141_13_24, k141_65_96, k141_44_196, k141_50_51, k141_65_127, k141_49_42, k141_13_17, k141_65_36, k141_13_58